One subsystem of 43770.575 (emmamglass/Bacterial_Pathogens_GENRE_Database), a genome-scale metabolic model of Corynebacterium striatum: 9 reactions and 18 genes.
The model file names no subsystems; reactions are grouped by the subsystem or pathway that their identifiers have in BiGG, VMH, KEGG or MetaCyc, so a group may be only a fragment of its pathway.
The model names genes by KEGG entries, such as ard:AXF14_04620. These are probably homologs, not this organism's own genes.

1. [Poly-N-Acetyl-D-Glucosaminyl-(1->4)-(N-Acetyl-D-Muramoylpentapeptide)]-Diphosphoundecaprenol:[N-Acetyl-D-Glucosaminyl-(1->4)-N-Acetyl-D-Muramoylpentapeptide]-Diphosphoundecaprenol Polysaccharidetransferase, EC 2.4.1.129
   Bactoprenyl diphosphate => Undecaprenyl-diphospho-N-acetylmuramoyl--N-acetylglucosamine-L-ala-D-glu-meso-2-6-diaminopimeloyl-D-ala-D-ala  (cytosol)
   Genes: ard:AXF14_04620 or dax:FDQ92_04305 or cstr:CBE89_00925 or aba:Acid345_1065 or dae:Dtox_2305 or cpy:Cphy_1337 or dni:HX89_00775

2. Udp-N-Acetyl-D-Glucosamine:Undecaprenyl-Diphospho-N-Acetylmuramoyl-L-Alanyl-Gamma-D-Glutamyl-Meso-2,6-Diaminopimeloyl-D-Alanyl-D-Alanine 4-Beta-N-Acetylglucosaminlytransferase, EC 2.4.1.227
   Undecaprenyl-diphospho-N-acetylmuramoyl-L-alanyl-D-glutamyl-meso-2-6-diaminopimeloyl-D-alanyl-D-alanine + UDP-N-acetylglucosamine <=> Undecaprenyl-diphospho-N-acetylmuramoyl--N-acetylglucosamine-L-ala-D-glu-meso-2-6-diaminopimeloyl-D-ala-D-ala + UDP  (cytosol)
   Genes: cstr:CBE89_05095 or lxy:O159_16300

3. Udp-N-Acetylmuramoyl-L-Alanyl-D-Glutamyl-L-Lysine:Alanyl-D-Alanine Ligase (Adp-Forming), EC 6.3.2.10
   UDP-N-acetylmuramoyl-L-alanyl-D-glutamyl-L-lysine + ATP + Ala-Ala <=> UDP-N-acetylmuramoyl-L-alanyl-D-glutamyl-L-lysyl-D-alanyl-D-alanine + ADP + Phosphate + H+  (cytosol)
   Genes: slac:SKTS_14590 or net:Neut_0908 or hmo:HM1_1592 or cstr:CBE89_05075

4. Undecaprenyl-diphosphate phosphohydrolase, EC 3.6.1.27
   Bactoprenyl diphosphate + H2O => Undecaprenylphosphate + Phosphate + 2 H+  (cytosol)
   Genes: ttp:E6P07_10410 or cstr:CBE89_07265 or sst:SSUST3_1538 or tco:Theco_1007

5. Udpmurac(Oyl-L-Ala-D-Gamma-Glu-L-Lys-D-Ala-D-Ala):Undecaprenyl-Phosphate Phospho-N-Acetylmuramoyl-Pentapeptide-Transferase, EC 2.7.8.13
   UDPMurAc(oyl-L-Ala-D-gamma-Glu-L-Lys-D-Ala-D-Ala) + Undecaprenylphosphate <=> MurAc(oyl-L-Ala-D-gamma-Glu-L-Lys-D-Ala-D-Ala)-diphospho- undecaprenol + UMP  (cytosol)
   Genes: cstr:CBE89_05080

6. Udp-N-Acetylmuramoyl-L-Alanyl-Gamma-D-Glutamyl-Meso-2,6-Diaminopimeloyl-D-Alanyl-D-Alanine:Undecaprenyl-Phosphate Phospho-N-Acetylmuramoyl-Pentapeptide-Transferase, EC 2.7.8.13
   Undecaprenylphosphate + UDP-N-acetylmuramoyl-L-alanyl-D-glutamyl-6-carboxy-L-lysyl-D-alanyl- D-alanine <=> Undecaprenyl-diphospho-N-acetylmuramoyl-L-alanyl-D-glutamyl-meso-2-6-diaminopimeloyl-D-alanyl-D-alanine + UMP  (cytosol)
   Genes: cstr:CBE89_05080

7. Udp-N-Acetyl-D-Glucosamine:N-Acetyl-Alpha-D-Muramyl(Oyl-L-Ala-Gamma-D-Glu-L-Lys-D-Ala-D-Ala)-Diphosphoundecaprenol 4-Beta-N-Acetylglucosaminlytransferase, EC 2.4.1.227
   UDP-N-acetylglucosamine + MurAc(oyl-L-Ala-D-gamma-Glu-L-Lys-D-Ala-D-Ala)-diphospho- undecaprenol <=> Undecaprenyl-diphospho-N-acetylmuramoyl-(N-acetylglucosamine)-L-alanyl-gamma-D-glutamyl-L-lysyl-D-alanyl-D-alanine + UDP  (cytosol)
   Genes: cstr:CBE89_05095 or lxy:O159_16300

8. UDP-N-acetylmuramoyl-L-alanyl-D-glutamate:L-lysine ligase, EC 6.3.2.7
   ATP + L-Lysine + UDP-N-acetylmuramoyl-L-alanyl-D-glutamate => UDP-N-acetylmuramoyl-L-alanyl-gamma-D-glutamyl-L-lysine + ADP + Phosphate + H+  (cytosol)

9. UDP-N-acetylmuramoyl-L-alanyl-D-glutamyl-L-lysine:alanyl-D-alanine, EC 6.3.2.10
   UDP-N-acetylmuramoyl-L-alanyl-gamma-D-glutamyl-L-lysine + ATP + Ala-Ala => UDPMurAc(oyl-L-Ala-D-gamma-Glu-L-Lys-D-Ala-D-Ala) + ADP + Phosphate + H+  (cytosol)

Genes: ard:AXF14_04620, dax:FDQ92_04305, cstr:CBE89_00925, aba:Acid345_1065, dae:Dtox_2305, cpy:Cphy_1337, dni:HX89_00775, slac:SKTS_14590, net:Neut_0908, hmo:HM1_1592, cstr:CBE89_05075, ttp:E6P07_10410, cstr:CBE89_07265, sst:SSUST3_1538, tco:Theco_1007, cstr:CBE89_05080, cstr:CBE89_05095, lxy:O159_16300

Subsystem: Peptidoglycan biosynthesis